Fischerella-sp-NIES-3754 (paromita98/RECONSTRUCTION-OF-GENOME-SCALE-METABOLIC-MODEL): chlorobactene biosynthesis
Organism: an organism or community that the file does not name
5 reactions and 2 genes.

reaction | equation | compartment | EC | gene rule | PMID
carotenoid beta-end group lyase (decyclizing) | Lycopene -> gamma-Carotene | cytosol | 5.5.1.19 | NZ_AP017305_1_2376019_2374625 or NZ_AP017305_1_68686_66575 | -
carotenoid beta-end group lyase (decyclizing) | gamma-Carotene -> beta-Carotene | cytosol | 5.5.1.19 | NZ_AP017305_1_2376019_2374625 or NZ_AP017305_1_68686_66575 | -
carotenoid beta-end group lyase (decyclizing) | delta-Carotene -> alpha-Carotene | cytosol | 5.5.1.19 | NZ_AP017305_1_2376019_2374625 or NZ_AP017305_1_68686_66575 | -
carotenoid beta-end group lyase (decyclizing) | Neurosporene -> beta-Zeacarotene | cytosol | 5.5.1.19 | NZ_AP017305_1_2376019_2374625 or NZ_AP017305_1_68686_66575 | -
carotenoid beta-end group lyase (decyclizing) | beta-Zeacarotene -> 7,8-Dihydro-beta-carotene | cytosol | 5.5.1.19 | NZ_AP017305_1_2376019_2374625 or NZ_AP017305_1_68686_66575 | -

Genes: NZ_AP017305_1_2376019_2374625, NZ_AP017305_1_68686_66575